Organism: Homo sapiens
Category: Metabolite Pathway / Metabolic

## Summary
A triglyceride (TG, triacylglycerol, TAG, or triacylglyceride) is an ester derived from glycerol and three fatty acids. Triglycerides are the main constituents of body fat in humans and other animals, as well as vegetable fat. They are also present in the blood to enable the bidirectional transference of adipose fat and blood glucose from the liver, and are a major component of human skin oils. (Wikipedia) De novo biosynthesis of triglycerides is also known as the phosphatidic acid pathway, and it is mainly associated with the liver and adipose tissue. All membrane-localized enzymes are coloured dark green in the image. First, dihydroxyacetone phosphate (or glycerone phosphate) from glycolysis is used by the cytosolic enzyme glycerol-3-phosphate dehydrogenase [NAD(+)] to synthesize sn-glycerol 3-phosphate. Second, the mitochondrial outer membrane enzyme glycerol-3-phosphate acyltransferase esterifies an acyl-group to the sn-1 position of sn-glycerol 3-phosphate to form 1-acyl-sn-glycerol 3-phosphate (lysophosphatidic acid or LPA). The next three steps are localized to the endoplasmic reticulum membrane. The enzyme 1-acyl-sn-glycerol-3-phosphate acyltransferase converts LPA into phosphatidic acid (1,2-diacyl-sn-glycerol 3-phosphate) by esterifying an acyl-group to the sn-2 position of the glycerol backbone. Next, magnesium-dependent phosphatidate phosphatase catalyzes the conversion of phosphatidic acid into diacylglycerol. Last, the enzyme diacylglycerol O-acyltransferase synthesizes triacylglycerol from diacylglycerol and a fatty acyl-CoA.

## Reactions and transport
1. NADH + Dihydroxyacetone phosphate + Hydrogen Ion => NAD + Glycerol 3-phosphate; catalyst: Glycerol-3-phosphate dehydrogenase [NAD(+)], cytoplasmic (GPD1)
2. Eicosapentaenoyl-CoA + Glycerol 3-phosphate => Coenzyme A + LPA(20:5(5Z,8Z,11Z,14Z,17Z)/0:0); catalyst: Glycerol-3-phosphate acyltransferase 1, mitochondrial (GPAM)
3. Osbondoyl-CoA + LPA(20:5(5Z,8Z,11Z,14Z,17Z)/0:0) => Coenzyme A + PA(20:5(5Z,8Z,11Z,14Z,17Z)/22:5(4Z,7Z,10Z,13Z,16Z)); catalyst: 1-acyl-sn-glycerol-3-phosphate acyltransferase alpha (AGPAT1)
4. PA(20:5(5Z,8Z,11Z,14Z,17Z)/22:5(4Z,7Z,10Z,13Z,16Z)) + Water => DG(20:5(5Z,8Z,11Z,14Z,17Z)/22:5(4Z,7Z,10Z,13Z,16Z)/0:0) + Phosphate; catalyst: Phosphatidate phosphatase LPIN1 (LPIN1)
5. Eicosapentaenoyl-CoA + DG(20:5(5Z,8Z,11Z,14Z,17Z)/22:5(4Z,7Z,10Z,13Z,16Z)/0:0) => TG(20:5(5Z,8Z,11Z,14Z,17Z)/22:5(4Z,7Z,10Z,13Z,16Z)/20:5(5Z,8Z,11Z,14Z,17Z)) + Coenzyme A; catalyst: Diacylglycerol O-acyltransferase 1 (DGAT1)

## Linked pathways
Glycolysis via Dihydroxyacetone phosphate

## Proteins
Glycerol-3-phosphate acyltransferase 1, mitochondrial (GPAM, Q9HCL2); Glycerol-3-phosphate dehydrogenase [NAD(+)], cytoplasmic (GPD1, P21695); 1-acyl-sn-glycerol-3-phosphate acyltransferase alpha (AGPAT1, Q99943); Diacylglycerol O-acyltransferase 1 (DGAT1, O75907); Phosphatidate phosphatase LPIN1 (LPIN1, Q14693)

## Metabolites
Coenzyme A; DG(20:5(5Z,8Z,11Z,14Z,17Z)/22:5(4Z,7Z,10Z,13Z,16Z)/0:0); Dihydroxyacetone phosphate; Eicosapentaenoyl-CoA; Glycerol 3-phosphate; Hydrogen Ion; LPA(20:5(5Z,8Z,11Z,14Z,17Z)/0:0); NAD; NADH; Osbondoyl-CoA; PA(20:5(5Z,8Z,11Z,14Z,17Z)/22:5(4Z,7Z,10Z,13Z,16Z)); Phosphate; TG(20:5(5Z,8Z,11Z,14Z,17Z)/22:5(4Z,7Z,10Z,13Z,16Z)/20:5(5Z,8Z,11Z,14Z,17Z)); Water

## References
PMID 18238778, PMID 21873652, PMID 16214399, PMID 8944226, PMID 24549054, PMID 7772607, PMID 14702039, PMID 17974005

Pathway: De Novo Triacylglycerol Biosynthesis TG(20:5(5Z,8Z,11Z,14Z,17Z)/22:5(4Z,7Z,10Z,13Z,16Z)/20:5(5Z,8Z,11Z,14Z,17Z)) (SMP0026065, PW026940)